Organism: Mus musculus
Category: Metabolite Pathway / Metabolic

## Summary
Phosphatidylethanolamines (PE) are a class of phospholipids that incorporate a phosphoric acid headgroup into a diacylglycerol backbone. They are the second most abundant phospholipid in eukaryotic cell membranes, and contrary to phosphatidylcholine, it is concentrated with phosphatidylserine in the cell membrane's inner leaflet. In the visualization, all enzymes that are dark green in colour are membrane-localized. The first pathway synthesizes phosphatidylethanolamine from ethanolamine via the Kennedy pathway. First, the cytosol-localized enzyme choline/ethanolamine kinase catalyzes the conversion of choline into phosphocholine. Second, choline-phosphate cytidylyltransferase, localized to the endoplasmic reticulum membrane, catalyzes the conversion of phosphocholine to CDP-choline. Last, choline/ethanolaminephosphotransferase catalyzes phosphatidylcholine biosynthesis from CDP-choline. It requires either magnesium or manganese ions as cofactors. Phosphatidylethanolamine is also synthesized from phosphatidylserine at the mitochondrial inner membrane by phosphatidylserine decarboxylase. Phosphatidylserine, itself, is synthesized using a base-exchange reaction with phosphatidylcholine. This reaction is catalyzed by phosphatidylserine synthase which is located in the endoplasmic reticulum membrane.

## Steps
1. L-Serine + PC(18:4(6Z,9Z,12Z,15Z)/24:0) => PS(18:4(6Z,9Z,12Z,15Z)/24:0) + Choline; enzyme: Phosphatidylserine synthase 1 (Ptdss1); EC 2.7.8.-
2. Transport: PS(18:4(6Z,9Z,12Z,15Z)/24:0) [Endoplasmic Reticulum Membrane] => PS(18:4(6Z,9Z,12Z,15Z)/24:0) [Mitochondrial Inner Membrane]
3. PS(18:4(6Z,9Z,12Z,15Z)/24:0) => PE(18:4(6Z,9Z,12Z,15Z)/24:0) + Carbon dioxide; enzyme: Phosphatidylserine decarboxylase proenzyme, mitochondrial (Pisd)
4. Transport: PE(18:4(6Z,9Z,12Z,15Z)/24:0) [Endoplasmic Reticulum Membrane] => PE(18:4(6Z,9Z,12Z,15Z)/24:0) [Mitochondrial Inner Membrane]
5. Ethanolamine + Adenosine triphosphate => Adenosine diphosphate + Hydrogen Ion + O-Phosphoethanolamine; enzyme: Choline kinase alpha (Chka); EC 2.7.1.82
6. Cytidine triphosphate + O-Phosphoethanolamine => CDP-Ethanolamine + Pyrophosphate; enzyme: Ethanolamine-phosphate cytidylyltransferase (Pcyt2); EC 2.7.7.14
7. CDP-Ethanolamine + DG(18:4(6Z,9Z,12Z,15Z)/24:0/0:0) => Cytidine monophosphate + PE(18:4(6Z,9Z,12Z,15Z)/24:0); enzyme: Choline/ethanolaminephosphotransferase 1 (Cept1)

## Linked pathways
Phosphatidylcholine Biosynthesis via PC(18:4(6Z,9Z,12Z,15Z)/24:0)

## Proteins
Phosphatidylserine synthase 1 (Ptdss1, Q99LH2); Ethanolamine-phosphate cytidylyltransferase (Pcyt2, Q922E4); Choline kinase alpha (Chka, O54804); Choline/ethanolaminephosphotransferase 1 (Cept1, Q8BGS7); Phosphatidylserine decarboxylase proenzyme, mitochondrial (Pisd, Q8BSF4)

## Metabolites
Adenosine diphosphate; Adenosine triphosphate; CDP-Ethanolamine; Carbon dioxide; Choline; Cytidine monophosphate; Cytidine triphosphate; DG(18:4(6Z,9Z,12Z,15Z)/24:0/0:0); Ethanolamine; Hydrogen Ion; L-Serine; O-Phosphoethanolamine; PC(18:4(6Z,9Z,12Z,15Z)/24:0); PE(18:4(6Z,9Z,12Z,15Z)/24:0); PS(18:4(6Z,9Z,12Z,15Z)/24:0); Pyrophosphate

## References
PMID 19468303, PMID 15489334, PMID 15161093, PMID 21183079, PMID 10432300, PMID 16141072, PMID 6862014

Pathway: Phosphatidylethanolamine Biosynthesis PE(18:4(6Z,9Z,12Z,15Z)/24:0) (SMP0071565, PW072581)